Pathway: Quorum sensing - Mycobacterium avium subsp. avium
KEGG pathway mavm02024
Organism: Mycobacterium avium subsp. avium (Prokaryotes > Bacteria > Actinomycetota > Mycobacterium)
Genes are placed on KEGG's reference pathway by orthology. The organism may not use every step.
Only part of this genome's gene assignments is listed here.
Class: Cellular Processes > Cellular community - prokaryotes

Genes
- gadB (MAA44156_03817): glutamate decarboxylase [K01580; EC 4.1.1.15]
- aroG_1 (MAA44156_02140): 3-deoxy-7-phosphoheptulonate synthase [K01626; EC 2.5.1.54]
- aroG_2 (MAA44156_02395): 3-deoxy-7-phosphoheptulonate synthase [K01626; EC 2.5.1.54]
- trpE (MAA44156_01275): anthranilate synthase component I [K01657; EC 4.1.3.27]
- MAA44156_02452: Long-chain-fatty-acid--CoA ligase FadD13 [K01897; EC 6.2.1.3]
- MAA44156_02995: hypothetical protein [K01999]
- gsiA_2 (MAA44156_01045): peptide/nickel transport system ATP-binding protein [K02031]
- MAA44156_03965: preprotein translocase subunit SecE [K03073]
- ffh (MAA44156_00908): signal recognition particle subunit SRP54 [K03106; EC 3.6.5.4]
- ftsY (MAA44156_00902): fused signal recognition particle receptor [K03110]
- misCA (MAA44156_04661): YidC/Oxa1 family membrane protein insertase [K03217]
- kdpE (MAA44156_03095): two-component system, OmpR family, KDP operon response regulator KdpE [K07667]
- gsiA_1 (MAA44156_00053): oligopeptide transport system ATP-binding protein [K10823, K15583]
- crp_1 (MAA44156_00066): CRP/FNR family transcriptional regulator, cyclic AMP receptor protein [K10914]
- crp_2 (MAA44156_00393): CRP/FNR family transcriptional regulator, cyclic AMP receptor protein [K10914]
- ribD_1 (MAA44156_01091): diaminohydroxyphosphoribosylaminopyrimidine deaminase / 5-amino-6-(5-phosphoribosylamino)uracil reductase [K11752; EC 3.5.4.26, 1.1.1.193]
- oppA (MAA44156_00056): oligopeptide transport system substrate-binding protein [K15580]
- dppB (MAA44156_00055): oligopeptide transport system permease protein [K15581]
- oppC_1 (MAA44156_00054): oligopeptide transport system permease protein [K15582]
